Path2Models BMID000000140641: Phenylalanine, tyrosine and tryptophan biosynthesis
Organism: Acinetobacter baumannii MDR-ZJ06
28 reactions and 23 genes.
The model assigns no subsystems; reactions are grouped by the KEGG pathway of their KEGG reaction, so a group may be only a fragment of its pathway. Arrows are two-way because the pipeline did not curate directions.

reaction | equation | compartment | EC | gene rule | PMID
L-serine hydro-lyase [adding 1-C-(indol-3-yl)glycerol 3-phosphate; L-tryptophan and glyceraldehyde-3-phosphate-forming] | H2O + D-glyceraldehyde 3-phosphate + L-tryptophan zwitterion <-> L-serine + (1S,2R)-1-C-(indol-3-yl)glycerol 3-phosphate(2-) | intracellular | 4.2.1.20 | ABZJ_01893 or ABZJ_03300 or ABZJ_03306 | -
(1S,2R)-1-C-(indol-3-yl)glycerol 3-phosphate D-glyceraldehyde-3-phosphate-lyase | indole + D-glyceraldehyde 3-phosphate <-> (1S,2R)-1-C-(indol-3-yl)glycerol 3-phosphate(2-) | intracellular | 4.1.2.8, 4.2.1.20 | ABZJ_03300 | -
1-(2-Carboxyphenylamino)-1-deoxy-D-ribulose-5-phosphate carboxy-lyase(cyclizing) | H(+) + 1-(2-carboxylatophenylamino)-1-deoxy-D-ribulose 5-phosphate(3-) <-> CO(2) + H2O + (1S,2R)-1-C-(indol-3-yl)glycerol 3-phosphate(2-) | intracellular | 4.1.1.48 | ABZJ_02750 | -
prephenate hydro-lyase (decarboxylating; phenylpyruvate-forming) | H(+) + prephenate <-> CO(2) + H2O + keto-phenylpyruvate | intracellular | 1.3.1.12, 4.2.1.51, 4.2.1.91 | ABZJ_02667 | -
L-arogenate hydro-lyase (decarboxylating; L-phenylalanine-forming) | H(+) + L-arogenate(1-) <-> CO(2) + H2O + L-phenylalanine | intracellular | 4.2.1.51, 4.2.1.91 | ABZJ_02667 | -
L-Phenylalanine:2-oxoglutarate aminotransferase | 2-oxoglutarate + L-phenylalanine <-> keto-phenylpyruvate + L-glutamate | intracellular | 2.6.1.1, 2.6.1.24, 2.6.1.42, 2.6.1.5, 2.6.1.57, 2.6.1.58, 2.6.1.60, 2.6.1.7, 2.6.1.9 | ABZJ_00103 or ABZJ_00667 or ABZJ_02969 | -
L-tyrosine:2-oxoglutarate aminotransferase | 2-oxoglutarate + L-tyrosine zwitterion <-> 3-(4-hydroxyphenyl)pyruvate + L-glutamate | intracellular | 2.6.1.1, 2.6.1.5, 2.6.1.57, 2.6.1.9 | ABZJ_02969 or ABZJ_00667 or ABZJ_00103 | -
L-Tyrosine:oxygen oxidoreductase (deaminating) | H(+) + H2O + dioxygen + L-tyrosine zwitterion <-> H(+) + NH4(+) + 3-(4-hydroxyphenyl)pyruvate + hydrogen peroxide | intracellular | 1.4.3.2 | ABZJ_00103 or ABZJ_00667 or ABZJ_02969 | -
L-tyrosine:pyruvate aminotransferase | pyruvate + L-tyrosine zwitterion <-> 3-(4-hydroxyphenyl)pyruvate + L-alanine zwitterion | intracellular | 2.6.1.58 | ABZJ_00103 or ABZJ_00667 or ABZJ_02969 | -
L-phenylalanine:pyruvate aminotransferase | pyruvate + L-phenylalanine <-> keto-phenylpyruvate + L-alanine zwitterion | intracellular | 2.6.1.58 | ABZJ_00103 or ABZJ_00667 or ABZJ_02969 | -
L-phenylalanine:NAD+ oxidoreductase (deaminating) | H2O + NAD(+) + L-phenylalanine <-> H(+) + NADH(2-) + NH4(+) + keto-phenylpyruvate | intracellular | 1.4.1.20, 1.4.1.9 | ABZJ_00103 or ABZJ_00667 or ABZJ_02969 | -
shikimate:NAD+ 3-oxidoreductase | H(+) + NADH(2-) + 3-Dehydroshikimate <-> shikimate + NAD(+) | intracellular | 1.1.1.-, 1.1.1.25, 1.1.1.282 | ABZJ_00725 or ABZJ_02172 or ABZJ_03492 | -
ATP:shikimate 3-phosphotransferase | H(+) + 3-phosphoshikimate + ADP <-> ATP + shikimate | intracellular | 2.7.1.71 | ABZJ_03574 | -
Shikimate:NADP+ 3-oxidoreductase | H(+) + NADPH + 3-Dehydroshikimate <-> NADP(+) + shikimate | intracellular | 1.1.1.25, 1.1.1.282 | ABZJ_03492 or ABZJ_00725 or ABZJ_02172 | -
Shikimate:pyrroloquinoline-quinone 3-oxidoreductase | 3-Dehydroshikimate + pyrroloquinoline quinol(3-) <-> pyrroloquinoline quinone + shikimate | intracellular | 1.1.5.8, 1.1.99.25 | ABZJ_00725 or ABZJ_02172 or ABZJ_03492 | -
Quinate:pyrroloquinoline-quinone 3-oxidoreductase | (-)-quinate + pyrroloquinoline quinone <-> (-)-3-dehydroquinate + pyrroloquinoline quinol(3-) | intracellular | 1.1.5.8, 1.1.99.25 | ABZJ_00725 or ABZJ_02172 | -
3-Dehydroquinate hydro-lyase | H2O + 3-Dehydroshikimate <-> (-)-3-dehydroquinate | intracellular | 4.2.1.10 | ABZJ_02175 or ABZJ_02317 | -
2-Dehydro-3-deoxy-D-arabino-heptonate 7-phosphate phosphate-lyase (cyclyzing) | (-)-3-dehydroquinate + phosphate <-> 7-phospho-2-dehydro-3-deoxy-D-arabino-heptonate | intracellular | 4.2.3.4, 4.6.1.3 | ABZJ_03573 | -
Phosphoenolpyruvate:D-erythrose-4-phosphate C-(1-carboxyvinyl)transferase (phosphate hydrolysing, 2-carboxy-2-oxoethyl-forming) | H2O + D-erythrose 4-phosphate(2-) + phosphoenolpyruvate <-> 7-phospho-2-dehydro-3-deoxy-D-arabino-heptonate + phosphate | intracellular | 2.5.1.54, 4.1.2.15 | ABZJ_01853 or ABZJ_02199 | -
chorismate pyruvate-lyase (amino-accepting; anthranilate-forming) | H(+) + anthranilate + H2O + pyruvate <-> NH4(+) + chorismate(2-) | intracellular | 4.1.3.27 | ABZJ_00322 or ABZJ_02746 | -
5-O-(1-Carboxyvinyl)-3-phosphoshikimate phosphate-lyase (chorismate-forming) | chorismate(2-) + phosphate <-> 5-O-(1-carboxylatovinyl)-3-phosphonatoshikimate | intracellular | 4.2.3.5 | ABZJ_01895 | -
Chorismate pyruvate-lyase (amino-accepting) | H(+) + anthranilate + pyruvate + L-glutamate <-> chorismate(2-) + L-glutamine zwitterion | intracellular | 4.1.3.27 | ABZJ_00322 or ABZJ_02746 | -
Chorismate pyruvatemutase | chorismate(2-) <-> prephenate | intracellular | 5.4.99.5 | ABZJ_02439 or ABZJ_02667 | -
L-arogenate:2-oxoglutarate aminotransferase | oxaloacetate + L-arogenate(1-) <-> L-aspartate(1-) + prephenate | intracellular | 2.6.1.57, 2.6.1.78 | ABZJ_00103 | -
L-Phenylalanine:oxygen oxidoreductase (deaminating) | H2O + dioxygen + L-phenylalanine <-> NH4(+) + keto-phenylpyruvate + hydrogen peroxide | intracellular | 1.4.3.2 | ABZJ_00103 or ABZJ_00667 or ABZJ_02969 | -
L-serine hydro-lyase (adding indole; L-tryptophan-forming) | H2O + L-tryptophan zwitterion <-> indole + L-serine | intracellular | 4.2.1.122, 4.2.1.20 | ABZJ_01893 or ABZJ_03306 or ABZJ_03300 | -
N-(5-Phospho-D-ribosyl)anthranilate:pyrophosphate phosphoribosyl-transferase | anthranilate + 5-phosphoribosyl diphosphate <-> diphosphate(3-) + N-(5-phosphonato-beta-D-ribosyl)anthranilate | intracellular | 2.4.2.18 | ABZJ_02749 | -
N-(5-Phospho-beta-D-ribosyl)anthranilate ketol-isomerase | N-(5-phosphonato-beta-D-ribosyl)anthranilate <-> 1-(2-carboxylatophenylamino)-1-deoxy-D-ribulose 5-phosphate(3-) | intracellular | 5.3.1.24 | ABZJ_03307 | -

Genes: ABZJ_01893, ABZJ_03300, ABZJ_03306, ABZJ_02969, ABZJ_00667, ABZJ_00103, ABZJ_01853, ABZJ_02199, ABZJ_01895, ABZJ_02750, ABZJ_03307, ABZJ_02749, ABZJ_00322, ABZJ_02746, ABZJ_02439, ABZJ_02667, ABZJ_03574, ABZJ_03492, ABZJ_00725, ABZJ_02172, ABZJ_02175, ABZJ_02317, ABZJ_03573